2,4,5-trichlorophenoxyacetate degradation in an organism or community that the file does not name
Subsystem of C_beijerinckii_791 (DriesClose/Validation-PaRMMoSaHN), a genome-scale metabolic model of an organism or community that the file does not name. It holds 3 reactions and 4 genes.

- H+ + NADH + Maleylacetate => NAD + 3-Oxoadipate in the cytosol. 3-oxoadipate:NAD+ oxidoreductase (EC 1.3.1.32), encoded by HFBJIN_04055 or HFBJIN_11770 or HFBJIN_13430 or HFBJIN_25270.
- H+ + NADPH + Maleylacetate => NADP + 3-Oxoadipate in the cytosol. 3-oxoadipate:NADP+ oxidoreductase (EC 1.3.1.32), encoded by HFBJIN_04055 or HFBJIN_11770 or HFBJIN_13430 or HFBJIN_25270.
- H+ + NADH + 5-Methylmaleylacetate => NAD + 2-Methyl-3-oxoadipate in the cytosol. maleylacetate reductase (EC 1.3.1.32), encoded by HFBJIN_04055 or HFBJIN_11770 or HFBJIN_13430 or HFBJIN_25270.

Genes: HFBJIN_04055, HFBJIN_11770, HFBJIN_13430, HFBJIN_25270